Ubiquinone and other terpenoid-quinone biosynthesis in Lactobacillus acidipiscis KCTC 13900
Subsystem of AGORA2 Lactobacillus acidipiscis KCTC 13900, a genome-scale metabolic model of Lactobacillus acidipiscis KCTC 13900, version 2.01. It holds 16 reactions and 3 genes.
Reactions are grouped by the subsystem they have in other AGORA2 strains.

- 4-hydroxybenzoate + all-trans-Octaprenyl diphosphate → 3-Octaprenyl-4-hydroxybenzoate + Diphosphate in the cytoplasm. Hydroxybenzoate octaprenyltransferase (EC 2.5.1.39), no gene assigned. MetaNetX MNXR55621.
- 3-Octaprenyl-4-hydroxybenzoate + H+ → 2-Octaprenylphenol + CO2 in the cytoplasm. Octaprenyl-hydroxybenzoate decarboxylase (EC 4.1.1.-), no gene assigned. MetaNetX MNXR3978.
- 2-Octaprenylphenol + H+ + NADPH + O2 → 2-Octaprenyl-6-hydroxyphenol + H2O + NADP+ in the cytoplasm. R04987 (EC 1.14.13.-), encoded by GSS_RS09300. MetaNetX MNXR15867.
- 2-Octaprenyl-6-hydroxyphenol + S-Adenosyl-L-methionine → 2-Octaprenyl-6-methoxyphenol + S-Adenosyl-L-homocysteine + H+ in the cytoplasm. 2-octaprenyl-6-hydroxyphenol methylase (EC 2.1.1.222, 2.1.1.64), no gene assigned. MetaNetX MNXR3953.
- 2-Octaprenyl-6-methoxyphenol + 2 ATP + 3 H2O + NAD+ → 2-Octaprenyl-6-methoxy-1,4-benzoquinol + 2 ADP + 3 H+ + NADH + 2 phosphate in the cytoplasm. 2-octaprenyl-6-methoxyphenol hydroxylase (anaerobic) (EC 1.14.13.-), no gene assigned.
- 2-Octaprenyl-6-methoxy-1,4-benzoquinol + S-Adenosyl-L-methionine → 2-Octaprenyl-3-methyl-6-methoxy- 1,4-benzoquinol + S-Adenosyl-L-homocysteine + H+ in the cytoplasm. 2-Octaprenyl-6-methoxy-benzoquinol methylase (EC 2.1.1.201), no gene assigned. MetaNetX MNXR69584.
- 2-Octaprenyl-3-methyl-6-methoxy- 1,4-benzoquinol + 2 ATP + 3 H2O + NAD+ → 2-Octaprenyl-3-methyl-5-hydroxy-6-methoxy-1,4-benzoquinol + 2 ADP + 3 H+ + NADH + 2 phosphate in the cytoplasm. 2-Octaprenyl-3-methyl-6-methoxy-1,4-benzoquinol hydroxylase (anaerobic) (EC 1.14.13.-), no gene assigned. MetaNetX MNXR69587.
- 2-Octaprenyl-3-methyl-5-hydroxy-6-methoxy-1,4-benzoquinol + S-Adenosyl-L-methionine → S-Adenosyl-L-homocysteine + H+ + Ubiquinol-8 in the cytoplasm. 3-Dimethylubiquinonol 3-methyltransferase (EC 2.1.1.64), no gene assigned. MetaNetX MNXR1632.
- S-Adenosyl-L-homocysteine + H+ + Menaquinone 7 → 2-Demethylmenaquinone 7 + S-Adenosyl-L-methionine in the cytoplasm. S-adenosylmethione:2-demthylmenaquinone methyltransferase (menaquinone 7), reversed (EC 2.1.1.163), no gene assigned. MetaNetX MNXR81103.
- 2-Demethylmenaquinone 7 + CO2 + NADH + Diphosphate → 1,4-Dihydroxy-2-naphthoate + all-trans-Heptaprenyl diphosphate + NAD+ in the cytoplasm. 1,4-dihydroxy-2-naphthoate polyprenyltransferase (EC 2.5.1.74), no gene assigned. MetaNetX MNXR79883.
- 1,4-Dihydroxy-2-naphthoate + H+ + all-trans-Octaprenyl diphosphate → 2-Demethylmenaquinol 8 + CO2 + Diphosphate in the cytoplasm. 1,4-dihydroxy-2-naphthoate octaprenyltransferase (EC 2.5.1.74), no gene assigned. MetaNetX MNXR55224.
- 2-Demethylmenaquinone 8 + S-Adenosyl-L-methionine → S-Adenosyl-L-homocysteine + H+ + Menaquinone 8 in the cytoplasm. S-adenosylmethione:2-demthylmenaquinone methyltransferase (menaquinone 8), no gene assigned.
- 2-Octaprenylphenol + 2 ATP + 3 H2O + NAD+ → 2-Octaprenyl-6-hydroxyphenol + 2 ADP + 3 H+ + NADH + 2 phosphate in the cytoplasm. 2-Octaprenylphenol hydroxylase (anaerobic), no gene assigned. MetaNetX MNXR3981.
- ATP + CoA + o-Succinylbenzoate → AMP + Diphosphate + O-Succinylbenzoyl-CoA in the cytoplasm. o-succinylbenzoate-CoA ligase (EC 6.2.1.26), encoded by GSS_RS09270. MetaNetX MNXR4944.
- H+ + O-Succinylbenzoyl-CoA → 1,4-Dihydroxy-2-naphthoyl-CoA + H2O in the cytoplasm. 1,4-dihydroxy-2-naphthoyl-CoA synthase, encoded by GSS_RS09275.
- O-Succinylbenzoyl-CoA → CoA + 1,4-Dihydroxy-2-naphthoate in the cytoplasm. naphthoate synthase (EC 4.1.3.36), encoded by GSS_RS09275. MetaNetX MNXR3857.

Genes: GSS_RS09275, GSS_RS09300, GSS_RS09270